KBase model GCF_001682385.1: Fatty Acid Degradation
Organism: Azoarcus olearius
7 reactions and 17 genes.
The model file names no subsystems; reactions are grouped by the subsystem or pathway that their identifiers have in BiGG, VMH, KEGG or MetaCyc, so a group may be only a fragment of its pathway.

reaction | equation | compartment | EC | gene rule | PMID
rxn01451_c0: (S)-3-Hydroxybutanoyl-CoA:NAD+ oxidoreductase | NAD + (S)-3-Hydroxybutyryl-CoA <=> NADH + H+ + Acetoacetyl-CoA | cytosol | 1.1.1.211, 1.1.1.35 | dqs_RS02350 and dqs_RS02365 | -
rxn00178_c0: Acetyl-CoA:acetyl-CoA C-acetyltransferase | 2 Acetyl-CoA <=> CoA + Acetoacetyl-CoA | cytosol | 2.3.1.9 | (dqs_RS02345 and dqs_RS01995 and dqs_RS11330 and dqs_RS01620 and dqs_RS02370) or (dqs_RS01995 and dqs_RS02345 and dqs_RS13055 and dqs_RS11330 and dqs_RS01620 and dqs_RS02370) | -
rxn10011_c0: acyl-CoA dehydrogenase (octanoyl-CoA) | NADH + H+ + (2E)-Octenoyl-CoA => NAD + Octanoyl-CoA | cytosol | - | dqs_RS02000 | -
rxn10014_c0: acyl-CoA dehydrogenase (tetradecanoyl-CoA) | NADH + H+ + (2E)-Tetradecenoyl-CoA => NAD + Myristoyl-CoA | cytosol | - | dqs_RS02000 | -
rxn02345_c0: (S)-3-Hydroxybutanoyl-CoA 3-epimerase | (S)-3-Hydroxybutyryl-CoA <=> (R)-3-Hydroxybutanoyl-CoA | cytosol | 5.1.2.3 | dqs_RS02350 | -
rxn02167_c0: (S)-3-Hydroxybutanoyl-CoA hydro-lyase | (S)-3-Hydroxybutyryl-CoA <=> H2O + Crotonyl-CoA | cytosol | 4.2.1.-, 4.2.1.17, 4.2.1.55 | dqs_RS12410 and dqs_RS02375 and dqs_RS19690 and dqs_RS02365 and dqs_RS10250 and dqs_RS15665 and dqs_RS13060 and dqs_RS09065 and dqs_RS02350 | -
rxn00872_c0: Butanoyl-CoA:oxygen 2-oxidoreductase | Crotonyl-CoA + FADH2 => FAD + H+ + Butyryl-CoA | cytosol | 1.3.3.6, 1.3.8.1, 1.3.99.- | dqs_RS15850 and dqs_RS02000 | -